DF (cumbof/muODE): tunicamycin biosynthesis
Organism: an organism or community that the file does not name
15 reactions and 1 gene.

1. NAD+ phosphohydrolase (rxn00076_c0), EC 3.6.1.23, 3.6.1.9
   H2O + NAD → 2 H+ + AMP + Nicotinamide ribonucleotide  (cytosol)
   Genes: CP102279_1_1598
   KEGG R00103; MetaNetX MNXR101861

2. FAD nucleotidohydrolase (rxn00121_c0), EC 3.6.1.23, 3.6.1.9
   H2O + FAD → 2 H+ + AMP + FMN  (cytosol)
   Genes: CP102279_1_1598
   KEGG R00160; MetaNetX MNXR99209

3. UDP-glucose glucophosphohydrolase (rxn00212_c0), EC 3.6.1.23, 3.6.1.9
   H2O + UDP-glucose → 2 H+ + UMP + Glucose-1-phosphate  (cytosol)
   Genes: CP102279_1_1598
   MetaNetX MNXR105070

4. GTP diphosphohydrolase (diphosphate-forming) (rxn00301_c0), EC 3.6.1.23, 3.6.1.9
   H2O + GTP → PPi + 2 H+ + GMP  (cytosol)
   Genes: CP102279_1_1598
   KEGG R00426; MetaNetX MNXR102052

5. 3'-phosphoadenylyl-sulfate sulfohydrolase (rxn00359_c0), EC 3.6.1.23, 3.6.1.9
   H2O + 3-phosphoadenylylsulfate → 2 H+ + Adenosine 3-5-bisphosphate + Sulfate  (cytosol)
   Genes: CP102279_1_1598
   KEGG R00507; MetaNetX MNXR102378

6. Uridine triphosphate pyrophosphohydrolase (rxn00463_c0), EC 3.6.1.23, 3.6.1.9
   H2O + UTP → PPi + 2 H+ + UMP  (cytosol)
   Genes: CP102279_1_1598
   KEGG R00662; MetaNetX MNXR102055

7. Inosine 5'-triphosphate pyrophosphohydrolase (rxn00514_c0), EC 3.6.1.23, 3.6.1.9
   H2O + ITP → PPi + 2 H+ + IMP  (cytosol)
   Genes: CP102279_1_1598
   KEGG R00720; MetaNetX MNXR102056

8. 2'-Deoxyguanosine 5'-triphosphate diphosphohydrolase (rxn01351_c0), EC 3.6.1.23, 3.6.1.9
   H2O + dGTP → PPi + 2 H+ + dGMP  (cytosol)
   Genes: CP102279_1_1598
   KEGG R01855; MetaNetX MNXR102049

9. dUTP nucleotidohydrolase (rxn01519_c0), EC 3.6.1.23, 3.6.1.9
   H2O + dUTP → PPi + 2 H+ + dUMP  (cytosol)
   Genes: CP102279_1_1598
   KEGG R02100; MetaNetX MNXR97822

10. XTP pyrophosphohydrolase (rxn01962_c0), EC 3.6.1.23, 3.6.1.9
   H2O + XTP → PPi + 2 H+ + XMP  (cytosol)
   Genes: CP102279_1_1598
   KEGG R02720; MetaNetX MNXR102051

11. Deamino-NAD+ nucleotidohydrolase (rxn02154_c0), EC 3.6.1.23, 3.6.1.9
   H2O + Deamido-NAD → 2 H+ + AMP + Nicotinate ribonucleotide  (cytosol)
   Genes: CP102279_1_1598
   KEGG R03004; MetaNetX MNXR97624

12. Dephospho-CoA nucleotidohydrolase (rxn02176_c0), EC 3.6.1.23, 3.6.1.9
   H2O + Dephospho-CoA → 2 H+ + AMP + Phosphopantetheine  (cytosol)
   Genes: CP102279_1_1598
   KEGG R03036; MetaNetX MNXR97763

13. 2'-Deoxyinosine-5'-triphosphate pyrophosphohydrolase (rxn02518_c0), EC 3.6.1.23, 3.6.1.9
   H2O + dITP → PPi + 2 H+ + dIMP  (cytosol)
   Genes: CP102279_1_1598
   KEGG R03531; MetaNetX MNXR102050

14. Dinucleotide nucleotidohydrolase (rxn05763_c0), EC 3.6.1.23, 3.6.1.9
   H2O + Dinucleotide → 2 Mononucleotide  (cytosol)
   Genes: CP102279_1_1598
   KEGG R00056; MetaNetX MNXR106363

15. inosine triphosphate pyrophosphatase (rxn11771_c0), EC 3.6.1.23, 3.6.1.9
   H2O + 6-Thioinosine-5'-triphosphate → PPi + H+ + 6-Thioinosine 5'-monophosphate  (cytosol)
   Genes: CP102279_1_1598
   KEGG R08243; MetaNetX MNXR111800